Path2Models BMID000000141227: Pyrimidine metabolism
Organism: Coxiella burnetii (strain CbuG_Q212)
70 reactions and 63 genes.
The model assigns no subsystems; reactions are grouped by the KEGG pathway of their KEGG reaction, so a group may be only a fragment of its pathway. Arrows are two-way because the pipeline did not curate directions.

1. ATP:UMP phosphotransferase (MNXR56029_i), EC 2.7.4.14, 2.7.4.22, 2.7.4.25, 2.7.4.4
   UDP + ADP <=> ATP + UMP(2-)  (intracellular)
   Genes: CbuG_0627 or CbuG_1467 or MetaCyc_GC8S_627_MONOMER or MetaCyc_GC8S_1465_MONOMER

2. ATP:uridine 5'-phosphotransferase (MNXR5306_i), EC 2.7.1.48
   H(+) + ADP + UMP(2-) <=> uridine + ATP  (intracellular)
   Genes: CbuG_1130 or MetaCyc_GC8S_1128_MONOMER

3. UTP:uridine 5'-phosphotransferase (MNXR59210_i), EC 2.7.1.48
   2 H(+) + UDP + UMP(2-) <=> UTP (3-) + uridine  (intracellular)
   Genes: CbuG_1130

4. GTP:uridine 5'-phosphotransferase (MNXR56043_i), EC 2.7.1.48
   H(+) + uridine + GTP <=> H(+) + GDP(2-) + UMP(2-)  (intracellular)
   Genes: CbuG_1130 or MetaCyc_GC8S_1128_MONOMER

5. GTP:cytidine 5'-phosphotransferase (MNXR55181_i), EC 2.7.1.-, 2.7.1.48
   H(+) + cytidine + GTP <=> H(+) + GDP(2-) + CMP  (intracellular)
   Genes: CbuG_1130

6. ITP:uridine 5'-phosphotransferase (MNXR56044_i), EC 2.7.1.48
   2 H(+) + UMP(2-) + IDP <=> uridine + ITP(3-)  (intracellular)
   Genes: CbuG_1130

7. ITP:cytidine 5'-phosphotransferase (MNXR59209_i), EC 2.7.1.48
   2 H(+) + CMP + IDP <=> cytidine + ITP(3-)  (intracellular)
   Genes: CbuG_1130

8. ATP:cytidine 5'-phosphotransferase (MNXR1376_i), EC 2.7.1.-, 2.7.1.48, 2.7.1.76
   H(+) + CMP + ADP <=> ATP + cytidine  (intracellular)
   Genes: CbuG_1130

9. UTP:cytidine 5'-phosphotransferase (MNXR59163_i), EC 2.7.1.48
   2 H(+) + UDP + CMP <=> UTP (3-) + cytidine  (intracellular)
   Genes: CbuG_1130

10. dATP:cytidine 5'-phosphotransferase (MNXR59265_i), EC 2.7.1.48
   H(+) + CMP + dADP <=> dATP + cytidine  (intracellular)
   Genes: CbuG_1130

11. dGTP:cytidine 5'-phosphotransferase (MNXR59318_i), EC 2.7.1.48
   2 H(+) + CMP + dGDP <=> cytidine + dGTP(3-)  (intracellular)
   Genes: CbuG_1130

12. dTTP:cytidine 5'-phosphotransferase (MNXR59319_i), EC 2.7.1.48
   2 H(+) + dTDP + CMP <=> cytidine + dTTP(3-)  (intracellular)
   Genes: CbuG_1130

13. dCTP:cytidine 5'-phosphotransferase (MNXR59359_i), EC 2.7.1.48
   2 H(+) + CMP + dCDP <=> cytidine + dCTP(3-)  (intracellular)
   Genes: CbuG_1130

14. dUTP:cytidine 5'-phosphotransferase (MNXR59360_i), EC 2.7.1.48
   2 H(+) + CMP + dUDP <=> cytidine + dUTP(3-)  (intracellular)
   Genes: CbuG_1130

15. Cytidine-5'-monophosphate phosphohydrolase (MNXR3877_i), EC 3.1.3.1, 3.1.3.2, 3.1.3.5
   H2O + CMP <=> cytidine + phosphate  (intracellular)
   Genes: CbuG_0349 or CbuG_0777

16. Cytidine aminohydrolase (MNXR1374_i), EC 3.5.4.5
   H(+) + H2O + cytidine <=> NH4(+) + uridine  (intracellular)
   Genes: MetaCyc_GC8S_636_MONOMER

17. CTP aminohydrolase (MNXR1476_i), EC 3.5.4.13
   H(+) + H2O + CTP(3-) <=> UTP (3-) + NH4(+)  (intracellular)
   Genes: CbuG_0334

18. UTP:ammonia ligase (ADP-forming) (MNXR1317_i), EC 6.3.4.2
   2 H(+) + CTP(3-) + ADP + phosphate <=> UTP (3-) + NH4(+) + ATP  (intracellular)
   Genes: CbuG_0340

19. dCTP aminohydrolase (MNXR1475_i), EC 3.5.4.13, 3.5.4.14
   H(+) + H2O + dCTP(3-) <=> NH4(+) + dUTP(3-)  (intracellular)
   Genes: CbuG_0334 or MetaCyc_GC8S_334_MONOMER

20. dUTP:uridine 5'-phosphotransferase (MNXR59355_i), EC 2.7.1.48
   2 H(+) + dUDP + UMP(2-) <=> uridine + dUTP(3-)  (intracellular)
   Genes: CbuG_1130

21. dUTP nucleotidohydrolase (MNXR1816_i), EC 3.6.1.19, 3.6.1.23
   H2O + dUTP(3-) <=> H(+) + diphosphate(3-) + dUMP  (intracellular)
   Genes: CbuG_1712 or CbuG_1968 or MetaCyc_GC8S_1708_MONOMER

22. ATP:dUMP phosphotransferase (MNXR56041_i), EC 2.7.4.14, 2.7.4.22, 2.7.4.25, 2.7.4.4, 2.7.4.9, 2.7.4.-
   dUDP + ADP <=> dUMP + ATP  (intracellular)
   Genes: CbuG_1514

23. ATP:deoxyuridine 5'-phosphotransferase (MNXR1812_i), EC 2.7.1.21, 2.7.1.76
   H(+) + dUMP + ADP <=> ATP + 2'-deoxyuridine  (intracellular)
   Genes: CbuG_2070 or MetaCyc_GC8S_2065_MONOMER

24. deoxyuridine:orthophosphate 2-deoxy-D-ribosyltransferase (MNXR1813_i), EC 2.4.2.1, 2.4.2.2, 2.4.2.23, 2.4.2.4
   2'-deoxyuridine + phosphate <=> uracil + 2-deoxy-alpha-D-ribose 1-phosphate(2-)  (intracellular)

25. thymidine:phosphate deoxy-alpha-D-ribosyltransferase (MNXR5093_i), EC 2.4.2.2, 2.4.2.4
   thymidine + phosphate <=> thymine + 2-deoxy-alpha-D-ribose 1-phosphate(2-)  (intracellular)

26. Uridine:phosphate alpha-D-ribosyltransferase (MNXR4548_i), EC 2.4.2.2, 2.4.2.3
   uridine + phosphate <=> uracil + alpha-D-ribose 1-phosphate(2-)  (intracellular)
   Genes: CbuG_1270 or MetaCyc_GC8S_1267_MONOMER

27. UMP:diphosphate phospho-alpha-D-ribosyltransferase (MNXR56037_i), EC 2.4.2.9
   uracil + 5-phosphoribosyl diphosphate <=> diphosphate(3-) + UMP(2-)  (intracellular)

28. Orotidine-5'-phosphate:diphosphate phospho-alpha-D-ribosyl-transferase (MNXR55810_i), EC 2.4.2.10
   orotate + 5-phosphoribosyl diphosphate <=> diphosphate(3-) + orotidine 5'-phosphate(3-)  (intracellular)
   Genes: CbuG_1709 or MetaCyc_GC8S_1705_MONOMER

29. orotidine-5'-phosphate carboxy-lyase (UMP-forming) (MNXR3967_i), EC 4.1.1.23
   H(+) + orotidine 5'-phosphate(3-) <=> CO(2) + UMP(2-)  (intracellular)
   Genes: CbuG_1463 or MetaCyc_GC8S_1461_MONOMER

30. dATP:uridine 5'-phosphotransferase (MNXR59266_i), EC 2.7.1.48
   H(+) + dADP + UMP(2-) <=> dATP + uridine  (intracellular)
   Genes: CbuG_1130

31. dGTP:uridine 5'-phosphotransferase (MNXR59295_i), EC 2.7.1.48
   2 H(+) + dGDP + UMP(2-) <=> uridine + dGTP(3-)  (intracellular)
   Genes: CbuG_1130

32. dTTP:uridine 5'-phosphotransferase (MNXR59320_i), EC 2.7.1.48
   2 H(+) + dTDP + UMP(2-) <=> uridine + dTTP(3-)  (intracellular)
   Genes: CbuG_1130

33. deoxythymidine triphosphate:DNA deoxynucleotidyltransferase (DNA-directed) (MNXR14585_i), EC 2.7.7.7
   diphosphate(3-) + DNA <=> dTTP(3-) + DNA  (intracellular)
   Genes: CbuG_0003 or CbuG_0173 or CbuG_0671 or CbuG_1348 or CbuG_1440 or CbuG_1513 or CbuG_1687

34. Deoxycytidine triphosphate:DNA deoxynucleotidyltransferase (DNA-directed) (MNXR14584_i), EC 2.7.7.7
   diphosphate(3-) + DNA <=> dCTP(3-) + DNA  (intracellular)
   Genes: CbuG_0003 or CbuG_0173 or CbuG_0671 or CbuG_1348 or CbuG_1440 or CbuG_1513 or CbuG_1687

35. dCTP:uridine 5'-phosphotransferase (MNXR59354_i), EC 2.7.1.48
   2 H(+) + dCDP + UMP(2-) <=> uridine + dCTP(3-)  (intracellular)
   Genes: CbuG_1130

36. ATP:dCDP phosphotransferase (MNXR55764_i), EC 2.7.4.6
   H(+) + ATP + dCDP <=> dCTP(3-) + ADP  (intracellular)
   Genes: CbuG_0754 or MetaCyc_GC8S_752_MONOMER

37. Uridine 5'-monophosphate phosphohydrolase (MNXR3875_i), EC 3.1.3.1, 3.1.3.2, 3.1.3.25, 3.1.3.31, 3.1.3.5, 3.1.4.16
   H2O + UMP(2-) <=> uridine + phosphate  (intracellular)
   Genes: CbuG_0349 or CbuG_0777

38. ATP:dTDP phosphotransferase (MNXR55761_i), EC 2.7.4.6
   H(+) + dTDP + ATP <=> dTTP(3-) + ADP  (intracellular)
   Genes: CbuG_0754 or MetaCyc_GC8S_752_MONOMER

39. Uridine triphosphate pyrophosphohydrolase (MNXR3903_i), EC 3.1.3.31, 3.1.4.1, 3.6.1.19, 3.6.1.23, 3.6.1.8, 3.6.1.9
   H(+) + diphosphate(3-) + UMP(2-) <=> UTP (3-) + H2O  (intracellular)
   Genes: CbuG_1968

40. UTP:RNA uridylyltransferase (MNXR59158_i), EC 2.7.7.48, 2.7.7.52, 2.7.7.6
   diphosphate(3-) + A 3'-phosphopolynucleotide <=> UTP (3-) + A 3'-phosphopolynucleotide  (intracellular)
   Genes: CbuG_1703 or CbuG_1742 or CbuG_1773 or CbuG_1774

41. polyribonucleotide:phosphate uridylyltransferase (MNXR59153_i), EC 2.7.7.8
   UDP + A 3'-phosphopolynucleotide <=> A 3'-phosphopolynucleotide + phosphate  (intracellular)
   Genes: CbuG_1149

42. CTP:RNA cytidylyltransferase (DNA-directed) (MNXR59157_i), EC 2.7.7.48, 2.7.7.6
   A 3'-phosphopolynucleotide + CTP(3-) <=> diphosphate(3-) + A 3'-phosphopolynucleotide  (intracellular)
   Genes: CbuG_1703 or CbuG_1742 or CbuG_1773 or CbuG_1774

43. polyribonucleotide:phosphate cytidylyltransferase (MNXR59155_i), EC 2.7.7.8
   CDP + A 3'-phosphopolynucleotide <=> A 3'-phosphopolynucleotide + phosphate  (intracellular)
   Genes: CbuG_1149

44. ATP:UDP phosphotransferase (MNXR55759_i), EC 2.7.4.6
   H(+) + UDP + ATP <=> UTP (3-) + ADP  (intracellular)
   Genes: CbuG_0754 or MetaCyc_GC8S_752_MONOMER

45. UTP:L-glutamine amido-ligase (ADP-forming) (MNXR32700_i), EC 6.3.4.2
   2 H(+) + CTP(3-) + ADP + L-glutamate + phosphate <=> UTP (3-) + H2O + ATP + L-glutamine zwitterion  (intracellular)
   Genes: CbuG_0340 or MetaCyc_GC8S_340_MONOMER

46. hydrogen-carbonate:L-glutamine amido-ligase (ADP-forming, carbamate-phosphorylating) (MNXR33037_i), EC 6.3.5.5
   H2O + 2 ATP + L-glutamine zwitterion + bicarbonate <=> 2 H(+) + carbamoyl phosphate(2-) + 2 ADP + L-glutamate + phosphate  (intracellular)
   Genes: CbuG_0725 or CbuG_0726 or MetaCyc_GC8S_723_MONOMER or MetaCyc_GC8S_724_MONOMER

47. carbamoyl-phosphate:L-aspartate carbamoyltransferase (MNXR856_i), EC 2.1.3.2
   H(+) + N-carbamoyl-L-aspartate(2-) + phosphate <=> carbamoyl phosphate(2-) + L-aspartate(1-)  (intracellular)
   Genes: CbuG_2097 or MetaCyc_GC8S_2091_MONOMER

48. Cytosine aminohydrolase (MNXR1306_i), EC 3.5.4.1
   H(+) + H2O + cytosine <=> NH4(+) + uracil  (intracellular)

49. dCMP aminohydrolase (MNXR1461_i), EC 3.5.4.12, 3.5.4.14
   H(+) + H2O + dCMP(2-) <=> NH4(+) + dUMP  (intracellular)
   Genes: MetaCyc_GC8S_636_MONOMER

50. 5,10-Methylenetetrahydrofolate:dUMP C-methyltransferase (MNXR5095_i), EC 2.1.1.45
   (6R)-5,10-methylenetetrahydrofolate + dUMP <=> dTMP + dihydrofolate(2-)  (intracellular)
   Genes: CbuG_0464 or MetaCyc_GC8S_464_MONOMER

51. ATP:dTMP phosphotransferase (MNXR55303_i), EC 2.7.4.12, 2.7.4.9
   dTDP + ADP <=> dTMP + ATP  (intracellular)
   Genes: CbuG_1514 or MetaCyc_GC8S_1511_MONOMER

52. Thymidylate 5'-phosphohydrolase (MNXR3878_i), EC 3.1.3.35, 3.1.3.5
   H2O + dTMP <=> thymidine + phosphate  (intracellular)
   Genes: CbuG_0349 or CbuG_0777

53. ATP:thymidine 5'-phosphotransferase (MNXR5091_i), EC 2.7.1.21
   H(+) + dTMP + ADP <=> ATP + thymidine  (intracellular)
   Genes: CbuG_2070 or MetaCyc_GC8S_2065_MONOMER

54. Deoxycytidine aminohydrolase (MNXR1478_i), EC 3.5.4.14, 3.5.4.5
   H(+) + H2O + 2'-deoxycytidine <=> NH4(+) + 2'-deoxyuridine  (intracellular)

55. uracil hydro-lyase (adding D-ribose 5-phosphate;pseudouridine-5'-phosphate-forming) (MNXR56054_i), EC 3.2.-.-, 4.2.1.70
   H2O + pseudouridine 5'-phosphate(2-) <=> uracil + D-ribose 5-phosphate  (intracellular)
   Genes: MetaCyc_GC8S_579_MONOMER or MetaCyc_GC8S_943_MONOMER or MetaCyc_GC8S_1108_MONOMER or MetaCyc_GC8S_1243_MONOMER or MetaCyc_GC8S_1523_MONOMER

56. ATP:dUDP phosphotransferase (MNXR55763_i), EC 2.7.4.6
   H(+) + ATP + dUDP <=> dUTP(3-) + ADP  (intracellular)
   Genes: CbuG_0754

57. (S)-dihydroorotate:fumarate oxidoreductase (MNXR9364_i), EC 1.3.98.1
   orotate + succinate(2-) <=> (S)-dihydroorotate + fumarate(2-)  (intracellular)
   Genes: CbuG_1034 or MetaCyc_GC8S_1032_MONOMER

58. (S)-dihydroorotate amidohydrolase (MNXR1576_i), EC 3.5.2.3
   H2O + (S)-dihydroorotate <=> H(+) + N-carbamoyl-L-aspartate(2-)  (intracellular)
   Genes: CbuG_0063 or MetaCyc_GC8S_63_MONOMER

59. (S)-dihydroorotate:quinone oxidoreductase (MNXR59294_i), EC 1.3.5.2
   orotate + a quinol <=> a quinone + (S)-dihydroorotate  (intracellular)
   Genes: CbuG_1034

60. (S)-dihydroorotate:NAD+ oxidoreductase (MNXR5700_i), EC 1.3.1.14, 1.3.3.2, 1.3.99.11
   H(+) + NADH(2-) + orotate <=> (S)-dihydroorotate + NAD(+)  (intracellular)
   Genes: CbuG_1034 or MetaCyc_GC8S_1032_MONOMER

61. ATP:pseudouridine 5'-phosphotransferase (MNXR8046_i), EC 2.7.1.83
   H(+) + pseudouridine 5'-phosphate(2-) + ADP <=> ATP + pseudouridine  (intracellular)

62. 2'-Deoxyuridine 5'-diphosphate:oxidized-thioredoxin 2'-oxidoreductase (MNXR55892_i), EC 1.17.4.1
   thioredoxin + UDP <=> thioredoxin disulfide + H2O + dUDP  (intracellular)
   Genes: CbuG_0456 or CbuG_0457 or MetaCyc_GC8S_456_MONOMER or MetaCyc_GC8S_457_MONOMER

63. NADPH:oxidized-thioredoxin oxidoreductase (MNXR5117_i), EC 1.6.4.5, 1.8.1.9
   H(+) + thioredoxin disulfide + NADPH <=> thioredoxin + NADP(+)  (intracellular)
   Genes: CbuG_0816 or MetaCyc_GC8S_814_MONOMER

64. 2'-Deoxycytidine diphosphate:oxidized-thioredoxin 2'-oxidoreductase (MNXR55890_i), EC 1.17.4.1
   thioredoxin + CDP <=> thioredoxin disulfide + H2O + dCDP  (intracellular)
   Genes: CbuG_0456 or CbuG_0457

65. ATP:dCMP phosphotransferase (MNXR55188_i), EC 2.7.4.14, 2.7.4.25, 2.7.4.-
   dCDP + ADP <=> dCMP(2-) + ATP  (intracellular)
   Genes: CbuG_1467 or MetaCyc_GC8S_1465_MONOMER

66. 2'-Deoxycytidine 5'-monophosphate phosphohydrolase (MNXR3876_i), EC 3.1.3.-, 3.1.3.5
   H2O + dCMP(2-) <=> 2'-deoxycytidine + phosphate  (intracellular)
   Genes: CbuG_0349 or CbuG_0777

67. dCDP nucleotidohydrolase (MNXR55753_i), EC 3.6.1.12, 3.6.1.15, 3.6.1.19, 3.6.1.6, 3.6.1.9
   H2O + dCDP <=> H(+) + dCMP(2-) + phosphate  (intracellular)
   Genes: CbuG_1467

68. ATP:CDP phosphotransferase (MNXR55760_i), EC 2.7.4.3, 2.7.4.6
   H(+) + CDP + ATP <=> CTP(3-) + ADP  (intracellular)
   Genes: CbuG_0754 or MetaCyc_GC8S_752_MONOMER

69. CTP phosphohydrolase (MNXR55788_i), EC 3.1.3.2, 3.1.3.8, 3.1.4.16, 3.1.4.37, 3.6.1.15, 3.6.1.28, 3.6.1.3, 3.6.1.5, 3.6.1.6, 3.6.1.9, 3.6.3.44, 3.6.4.1, 3.6.4.12, 3.6.4.13, 3.6.4.2, 3.6.4.8, 3.6.4.9
   H2O + CTP(3-) <=> H(+) + CDP + phosphate  (intracellular)

70. ATP:CMP phosphotransferase (MNXR55182_i), EC 2.7.4.14, 2.7.4.25, 2.7.4.3
   CDP + ADP <=> ATP + CMP  (intracellular)
   Genes: CbuG_1467 or MetaCyc_GC8S_1465_MONOMER